Valine, leucine and isoleucine biosynthesis in Gardnerella vaginalis HMP9231
Subsystem of 1009464.3 (emmamglass/Gardnerella_Pangenome), a genome-scale metabolic model of Gardnerella vaginalis HMP9231. It holds 3 reactions and 3 genes.
The model file names no subsystems; reactions are grouped by the subsystem or pathway that their identifiers have in BiGG, VMH, KEGG or MetaCyc, so a group may be only a fragment of its pathway.
Identifiers like gvh:HMPREF9231_0674 are KEGG genes, often of other species, which seem to stand in for this genome's matching genes.

1. Acetolactate Synthase (rxn27667_c), EC 2.2.1.6
   Pyruvate + H+ + 2-Oxobutyrate ⇌ CO2 + 2-Aceto-2-hydroxybutanoate  (cytosol)
   Genes: gvh:HMPREF9231_0674

2. (S)-2-acetolactate pyruvate-lyase (carboxylating) (rxn30334_c), EC 2.2.1.6, 4.1.3.18
   2 Pyruvate + H+ → CO2 + (2S)-2-hydroxy-2-methyl-3-oxobutanoate  (cytosol)
   Genes: gvh:HMPREF9231_0674

3. Valine--Pyruvate Aminotransferase (rxn29946_c), EC 2.6.1.66
   Pyruvate + L-Valine ⇌ L-Alanine + 3-Methyl-2-oxobutanoate  (cytosol)
   Genes: gvh:HMPREF9231_0108 or gvh:HMPREF9231_0773

Genes: gvh:HMPREF9231_0674, gvh:HMPREF9231_0108, gvh:HMPREF9231_0773